Bacillota_E_sp_3 (MetabioinfomicsLab/Sanguineti_2025_code): map00362
Organism: an organism or community that the file does not name
3 reactions and 1 gene.

reaction | equation | compartment | EC | gene rule | PMID
rxn01452_c0: (S)-3-Hydroxybutanoyl-CoA:NADP+ oxidoreductase | H+ + NADPH + Acetoacetyl-CoA => NADP + (S)-3-Hydroxybutyryl-CoA | cytosol | 1.1.1.157 | mca_mca_bin_173119_contig_40410_2449_3222 | -
rxn03861_c0: (S)-3-Hydroxybutanoyl-CoA:NADP+ oxidoreductase | 2 H+ + NADPH + Acetoacetyl-CoA => NADP + 3-Hydroxybutanoyl-CoA | cytosol | 1.1.1.157 | mca_mca_bin_173119_contig_40410_2449_3222 | -
rxn04750_c0: (S)-3-hydroxyacyl-CoA:NAD+ oxidoreductase | H+ + NADH + 3-Oxoadipyl-CoA => NAD + (3S)-3-Hydroxyadipyl-CoA | cytosol | 1.1.1.157 | mca_mca_bin_173119_contig_40410_2449_3222 | -